Pathway: Selenocompound metabolism - Burkholderia multivorans ATCC 17616 (JGI)
KEGG pathway bmu00450
Organism: Burkholderia multivorans ATCC 17616 (JGI) (Prokaryotes > Bacteria > Betaproteobacteria > Burkholderia)
Derived from the reference map by orthology, which does not show that the pathway is active here.
Class: Metabolism > Metabolism of other amino acids

[Reactions]
Hydrogen selenide => Selenophosphoric acid. ATP + Hydrogen selenide + H2O <=> AMP + Selenophosphoric acid + Orthophosphate (R03595, EC 2.7.9.3). Catalysed by selenide, water dikinase: Bmul_3367.
L-Seryl-tRNA(Sec) + Selenophosphoric acid => L-Selenocysteinyl-tRNA(Sec). L-Seryl-tRNA(Sec) + Selenophosphoric acid <=> L-Selenocysteinyl-tRNA(Sec) + Orthophosphate (R08219, EC 2.9.1.1). Catalysed by L-seryl-tRNA(Ser) seleniumtransferase: Bmul_4593.
Selenate => Adenylyl selenate. ATP + Selenate <=> Diphosphate + Adenylyl selenate (R04929, EC 2.7.7.4). Catalysed by sulfate adenylyltransferase subunit 1: Bmul_0823; sulfate adenylyltransferase subunit 2: Bmul_0822.
L-Selenocystathionine => Selenohomocysteine. L-Selenocystathionine + H2O <=> Selenohomocysteine + Ammonia + Pyruvate (R04941, EC 4.4.1.13). Catalysed by cysteine-S-conjugate beta-lyase: Bmul_1491.
Selenohomocysteine => L-Selenomethionine. Selenohomocysteine + 5-Methyltetrahydropteroyltri-L-glutamate <=> L-Selenomethionine + Tetrahydropteroyltri-L-glutamate (R09365, EC 2.1.1.13, 2.1.1.14). Catalysed by 5-methyltetrahydrofolate--homocysteine methyltransferase: Bmul_0387, Bmul_0388; 5-methyltetrahydropteroyltriglutamate--homocysteine methyltransferase: Bmul_3434.
L-Selenomethionine => Selenomethionyl-tRNA(Met). ATP + L-Selenomethionine + tRNA(Met) <=> AMP + Diphosphate + Selenomethionyl-tRNA(Met) (R04773, EC 6.1.1.10). Catalysed by methionyl-tRNA synthetase: Bmul_0857.
Selenite => Hydrogen selenide. Hydrogen selenide + 3 NADP+ + 3 H2O <=> Selenite + 3 NADPH + 5 H+ (R03596, EC 1.8.1.9). Catalysed by thioredoxin reductase (NADPH): Bmul_2424.
Methylselenic acid => Methaneselenol. 2 NADPH + 2 H+ + Methylselenic acid <=> 2 NADP+ + 2 H2O + Methaneselenol (R09372, EC 1.8.1.9). Catalysed by thioredoxin reductase (NADPH): Bmul_2424.
